Sco-GEM (hongzhonglu/AlphaGEM): Tryptophan metabolism
Organism: Streptomyces coelicolor A3(2)
10 reactions and 8 genes.
The model file names no subsystems; reactions are grouped by the subsystem or pathway that their identifiers have in BiGG, VMH, KEGG or MetaCyc, so a group may be only a fragment of its pathway.

reaction | equation | compartment | EC | gene rule | PMID
2-amino-3-carboxymuconate 6-semialdehyde decarboxylase;2-amino-3-carboxymuconate-6-semialdehyde decarboxylase;2-amino 3-carboxymuconate 6-semialdehyde decarboxylase;aminocarboxymuconate-semialdehyde decarboxylase | aminocarboxymuconatesemialdehyde + H+ → (2Z,4E)-2-amino-6-oxohexa-2,4-dienoate + CO2 | cytoplasm | 4.1.1.45 | SCO6305 | -
2-aminomucoate semialdehyde dehydrogenase;2-aminomuconate 6-semialdehyde dehydrogenase;2-aminomuconate semialdehyde dehydrogenase;2-aminomuconic 6-semialdehyde dehydrogenase;2-aminomuconate-semialdehyde dehydrogenase | H2O + NAD+ + (2Z,4E)-2-amino-6-oxohexa-2,4-dienoate → (2Z,4E)-2-aminomuconate + H+ + NADH | cytoplasm | 1.2.1.32 | SCO4913 or SCO5666 or SCO7139 | -
3-Hydroxy-L-kynurenine hydrolase | H2O + 3-Hydroxy-L-kynurenine → 3-Hydroxyanthranilate + L-Alanine | cytoplasm | 3.7.1.3 | kynU [SCO3645] | -
Quinolinate hydratase (spontaneous) | aminocarboxymuconatesemialdehyde → H2O + Quinolinate | cytoplasm | - | - | -
L-Tryptophan:oxygen 2,3-oxidoreductase (decyclizing) | O2 + L-Tryptophan → L-Formylkynurenine | cytoplasm | 1.13.11.11 | kynA [SCO3646] | -
N-Formyl-L-kynurenine amidohydrolase | L-Formylkynurenine + H2O → L-Kynurenine + Formate + H+ | cytoplasm | 3.5.1.9 | SCO3644 | -
kynureninase | L-Kynurenine + H2O → L-Alanine + Anthranilate + H+ | cytoplasm | 3.7.1.3 | kynU [SCO3645] | -
L-Formylkynurenine hydrolase | L-Formylkynurenine + H2O → L-Alanine + H+ + N-Formylanthranilate | cytoplasm | 3.7.1.3 | kynU [SCO3645] | -
N-Formylanthranilate amidohydrolase | H2O + N-Formylanthranilate → Anthranilate + Formate + H+ | cytoplasm | 3.5.1.9 | SCO3644 | -
tryptophan 2-monooxygenase;tryptophan 2'-monooxygenase | O2 + L-Tryptophan → indole-3-acetamide + H2O + CO2 | cytoplasm | 1.13.12.3 | SCO1454 | -